Vitamin B6 metabolism in Acinetobacter baumannii strain 470.1295
Subsystem of iCN718 strain model 470.1295, a genome-scale metabolic model of Acinetobacter baumannii strain 470.1295. It holds 11 reactions and 7 genes.

1. Erythrose 4-phosphate dehydrogenase (E4PD), EC 1.2.1.72
   D-Erythrose 4-phosphate + H2O + NAD+ ⇌ 4-Phospho-D-erythronate + 2 H+ + NADH  (cytosol)
   Genes: ABAYE2594

2. Erythronate 4-phosphate (4per) dehydrogenase (PERD), EC 1.1.1.290
   4-Phospho-D-erythronate + NAD+ ⇌ H+ + NADH + 2-Oxo-3-hydroxy-4-phosphobutanoate  (cytosol)
   Genes: ABAYE0853

3. O-Phospho-4-hydroxy-L-threonine:2-oxoglutarate aminotransferase (OHPBAT), EC 2.6.1.52
   L-Glutamate + 2-Oxo-3-hydroxy-4-phosphobutanoate ⇌ 2-Oxoglutarate + O-Phospho-4-hydroxy-L-threonine  (cytosol)
   Genes: ABAYE0877

4. 4-Hydroxy-L-threonine synthase (4HTHRS), EC 4.2.3, 4.2.3.1
   H2O + O-Phospho-4-hydroxy-L-threonine → 4-Hydroxy-L-threonine + Phosphate  (cytosol)
   Genes: ABAYE3531

5. HT44D
   H+ + NAD+ + O-Phospho-4-hydroxy-L-threonine → 3-Amino-2-oxopropyl phosphate + CO2 + NADH  (cytosol)
   Genes: ABAYE0489

6. P5PSDP
   3-Amino-2-oxopropyl phosphate + 1-deoxy-D-xylulose 5-phosphate + NAD+ → CO2 + 2 H2O + H+ + NADH + Pyridoxine 5'-phosphate + Phosphate  (cytosol)
   Genes: ABAYE0945

7. Pyridoxine 5'-phosphate oxidase (PDX5POi), EC 1.4.3.5
   O2 + Pyridoxine 5'-phosphate → Hydrogen peroxide + Pyridoxal 5'-phosphate  (cytosol)
   Genes: ABAYE0168

8. Pyridoxal 5-phosphate phosphatase (PYDXPP), EC 3.1.3.74
   H2O + Pyridoxal 5'-phosphate → Phosphate + Pyridoxal  (cytosol)

9. Pyridoxine oxidase (PYDXNO), EC 1.1.3.12, 1.4.3.5
   O2 + Pyridoxine ⇌ Hydrogen peroxide + Pyridoxal  (cytosol)
   Genes: ABAYE0168

10. Pyridoxal oxidase (PYDXO), EC 1.4.3.5
   2 H2O + Ammonium + 0.5 O2 + Pyridoxal ⇌ 2 Hydrogen peroxide + Pyridoxamine  (cytosol)
   Genes: ABAYE0168

11. Pyridoxamine 5'-phosphate oxidase (PYAM5PO), EC 1.4.3.5
   H2O + O2 + Pyridoxamine 5'-phosphate → Hydrogen peroxide + Ammonium + Pyridoxal 5'-phosphate  (cytosol)
   Genes: ABAYE0168